Transport in an organism or community that the file does not name
Subsystem of SRR9220208.asm1 (Gibbons-Lab/2021_microbiome_course_data), a genome-scale metabolic model of an organism or community that the file does not name. It holds 163 reactions and 103 genes.
The model file names no subsystems; reactions are grouped by the subsystem or pathway that their identifiers have in BiGG, VMH, KEGG or MetaCyc, so a group may be only a fragment of its pathway.

1. 2  hydroxymethyl phenol transport inout via proton symport
   2 Hydroxymethyl phenol [extracellular space] + H+ [extracellular space] ⇌ 2 Hydroxymethyl phenol [cytosol] + H+ [cytosol]

2. 2-Oxobutanoate transport (transport mechanism unknown - evidence from biolog data)
   2-Oxobutanoate [extracellular space] ⇌ 2-Oxobutanoate [cytosol]

3. 2 Phosphoglycolate transport inout via proton symport
   2-Phosphoglycolate [extracellular space] + H+ [extracellular space] ⇌ 2-Phosphoglycolate [cytosol] + H+ [cytosol]

4. 3 methylbutanoic acid transport H symport
   3 methylbutanoic acid [cytosol] + H+ [cytosol] ⇌ 3 methylbutanoic acid [extracellular space] + H+ [extracellular space]

5. Trans-4-Hydroxy-L-proline transport (transport mechanism unknown - evidence from biolog data)
   Trans 4 Hydroxy L proline [extracellular space] ⇌ Trans 4 Hydroxy L proline [cytosol]

6. 5-Dehydro-D-gluconate transport (transport mechanism unknown - evidence from biolog data)
   5-Dehydro-D-gluconate [extracellular space] ⇌ 5-Dehydro-D-gluconate [cytosol]

7. Acetoacetate transport (transport mechanism unknown - evidence from biolog data)
   Acetoacetate [extracellular space] ⇌ Acetoacetate [cytosol]

8. N-Acetyl-D-glucosamine transport via PEP:Pyr PTS
   N-Acetyl-D-glucosamine [extracellular space] + Phosphoenolpyruvate [cytosol] → N-Acetyl-D-glucosamine 6-phosphate [cytosol] + Pyruvate [cytosol]
   Genes: k141_51_14 or k141_82_15 or (k141_15_15 and k141_82_15) or (k141_15_5 and k141_24_64 and k141_69_66 and k141_82_15)

9. Galactose transport via PTS
   D-Galactose [extracellular space] + Phosphoenolpyruvate [cytosol] ⇌ D-Galactose 6-phosphate [cytosol] + Pyruvate [cytosol]
   Genes: k141_37_53 and k141_37_55 and k141_82_15

10. Lactose transport via PEP:Pyr PTS
   Lactose [extracellular space] + Phosphoenolpyruvate [cytosol] ⇌ Lactose-6-phosphate [cytosol] + Pyruvate [cytosol]
   Genes: k141_37_53 and k141_37_55

11. Dipeptide transport via ABC system ala-gln
   Ala-Gln [extracellular space] + ATP [cytosol] + H2O [cytosol] → ADP [cytosol] + Ala-Gln [cytosol] + H+ [cytosol] + Phosphate [cytosol]

12. Dipeptide transport via ABC system ala-gly
   L-alanylglycine [extracellular space] + ATP [cytosol] + H2O [cytosol] → ADP [cytosol] + L-alanylglycine [cytosol] + H+ [cytosol] + Phosphate [cytosol]

13. Dipeptide transport via ABC system ala-his
   Ala-His [extracellular space] + ATP [cytosol] + H2O [cytosol] → ADP [cytosol] + Ala-His [cytosol] + H+ [cytosol] + Phosphate [cytosol]

14. Dipeptide transport via ABC system ala-leu
   Ala-Leu [extracellular space] + ATP [cytosol] + H2O [cytosol] → ADP [cytosol] + Ala-Leu [cytosol] + H+ [cytosol] + Phosphate [cytosol]

15. Dipeptide transport via ABC system ala-thr
   Ala-L-Thr-L [extracellular space] + ATP [cytosol] + H2O [cytosol] → ADP [cytosol] + Ala-L-Thr-L [cytosol] + H+ [cytosol] + Phosphate [cytosol]

16. L-alanine transport via ABC system
   L-Alanine [extracellular space] + ATP [cytosol] + H2O [cytosol] → ADP [cytosol] + L-Alanine [cytosol] + H+ [cytosol] + Phosphate [cytosol]
   Genes: k141_24_2 or k141_88_16 or k141_91_70 or k141_91_71 or (k141_86_15 and k141_86_16 and k141_86_17 and k141_86_18)

17. Arbutin transport via PEPPyr PTS
   Arbutin [extracellular space] + Phosphoenolpyruvate [cytosol] → Arbutin 6-phosphate [cytosol] + Pyruvate [cytosol]
   Genes: k141_82_15 or (k141_15_17 and k141_82_15) or (k141_15_5 and k141_82_15)

18. L-arabinose transport via ABC system, EC 3.6.3.17
   L-Arabinose [extracellular space] + ATP [cytosol] + H2O [cytosol] → ADP [cytosol] + L-Arabinose [cytosol] + H+ [cytosol] + Phosphate [cytosol]
   Genes: k141_27_9

19. L-ascorbate transport via PEP:Pyr PTS
   L-Ascorbate [extracellular space] + Phosphoenolpyruvate [cytosol] → L-ascorbate-6-phosphate [cytosol] + Pyruvate [cytosol]
   Genes: k141_24_48 and k141_82_15

20. L-aspartate transport via ABC system, EC 3.6.3.21
   L-Aspartate [extracellular space] + ATP [cytosol] + H2O [cytosol] → ADP [cytosol] + L-Aspartate [cytosol] + H+ [cytosol] + Phosphate [cytosol]
   Genes: k141_24_2 or k141_88_16 or k141_91_70 or k141_91_71 or (k141_24_2 and k141_7_36) or (k141_91_70 and k141_91_71)

21. Beta Alanine transport in via proton symport
   Beta-Alanine [extracellular space] + H+ [extracellular space] → Beta-Alanine [cytosol] + H+ [cytosol]
   Genes: k141_68_11

22. Biotin ABC transporter
   ATP [cytosol] + Biotin [extracellular space] + H2O [cytosol] → ADP [cytosol] + Biotin [cytosol] + H+ [cytosol] + Phosphate [cytosol]
   Genes: k141_75_76

23. Calcium efflux  via ABC system, EC 3.6.3.8
   ATP [cytosol] + Calcium [cytosol] + H2O [cytosol] → ADP [cytosol] + Calcium [extracellular space] + H+ [cytosol] + Phosphate [cytosol]
   Genes: k141_88_19

24. Cadmium transport out via ABC system, EC 3.6.3.3, 3.6.3.46
   ATP [cytosol] + Cadmium [cytosol] + H2O [cytosol] → ADP [cytosol] + Cadmium [extracellular space] + H+ [cytosol] + Phosphate [cytosol]
   Genes: k141_15_25 or k141_81_2

25. Oligo-cellulose (6) transport via ABC system
   ATP [cytosol] + Cellulose (n=6 repeating units) [extracellular space] + H2O [cytosol] → ADP [cytosol] + Cellulose (n=6 repeating units) [cytosol] + H+ [cytosol] + Phosphate [cytosol]

26. Choline transport via ABC system
   ATP [cytosol] + Choline [extracellular space] + H2O [cytosol] → ADP [cytosol] + Choline [cytosol] + H+ [cytosol] + Phosphate [cytosol]
   Genes: k141_15_50 or k141_50_24 or k141_56_98 or k141_75_28 or k141_86_16

27. Choline sulfate transport in via ABC system
   ATP [cytosol] + Choline sulfate [extracellular space] + H2O [cytosol] → ADP [cytosol] + Choline sulfate [cytosol] + H+ [cytosol] + Phosphate [cytosol]
   Genes: k141_15_50 or k141_75_28

28. COAt
   Coenzyme A [extracellular space] ⇌ Coenzyme A [cytosol]

29. L-carnitine transport via ABC system
   ATP [cytosol] + L-Carnitine [extracellular space] + H2O [cytosol] → ADP [cytosol] + L-Carnitine [cytosol] + H+ [cytosol] + Phosphate [cytosol]
   Genes: k141_15_50 or k141_75_28

30. Cytosine transport in via proton symport
   Cytosine [extracellular space] + H+ [extracellular space] → Cytosine [cytosol] + H+ [cytosol]

31. L-cysteine transport via ABC system, EC 3.6.3.21
   ATP [cytosol] + L-Cysteine [extracellular space] + H2O [cytosol] → ADP [cytosol] + L-Cysteine [cytosol] + H+ [cytosol] + Phosphate [cytosol]
   Genes: k141_24_2 or k141_88_16 or k141_91_70 or k141_91_71 or (k141_24_75 and k141_91_71)

32. Dodecanoate transport via proton symport
   Dodecanoate (n-C12:0) [periplasm] + H+ [periplasm] → Dodecanoate (n-C12:0) [cytosol] + H+ [cytosol]

33. Dipeptide transport via ABC system  ala asp
   Ala L asp L [extracellular space] + ATP [cytosol] + H2O [cytosol] → ADP [cytosol] + Ala L asp L [cytosol] + H+ [cytosol] + Phosphate [cytosol]
   Genes: k141_91_100 and k141_91_101 and k141_91_99

34. Dipeptide transport via ABC system  gly glu
   ATP [cytosol] + Gly glu L [extracellular space] + H2O [cytosol] → ADP [cytosol] + Gly glu L [cytosol] + H+ [cytosol] + Phosphate [cytosol]
   Genes: k141_91_100 and k141_91_101 and k141_91_99

35. Dipeptide transport via ABC system  met ala
   ATP [cytosol] + H2O [cytosol] + Met L ala L C8H16N2O3S [extracellular space] → ADP [cytosol] + H+ [cytosol] + Met L ala L C8H16N2O3S [cytosol] + Phosphate [cytosol]
   Genes: k141_91_100 and k141_91_101 and k141_91_99

36. Dipeptide transport via ABC system  gly asp
   ATP [cytosol] + Gly asp L [extracellular space] + H2O [cytosol] → ADP [cytosol] + Gly asp L [cytosol] + H+ [cytosol] + Phosphate [cytosol]
   Genes: k141_91_100 and k141_91_101 and k141_91_99

37. Dipeptide transport via ABC system  gly pro L
   ATP [cytosol] + Gly pro L C7H12N2O3 [extracellular space] + H2O [cytosol] → ADP [cytosol] + Gly pro L C7H12N2O3 [cytosol] + H+ [cytosol] + Phosphate [cytosol]
   Genes: k141_91_100 and k141_91_101 and k141_91_99

38. Dipeptide transport via ABC system  cgly
   ATP [cytosol] + Cys Gly [extracellular space] + H2O [cytosol] → ADP [cytosol] + Cys Gly [cytosol] + H+ [cytosol] + Phosphate [cytosol]
   Genes: k141_91_100 and k141_91_101 and k141_91_99

39. Dipeptide transport via ABC system  ala glu
   Ala L glu L [extracellular space] + ATP [cytosol] + H2O [cytosol] → ADP [cytosol] + Ala L glu L [cytosol] + H+ [cytosol] + Phosphate [cytosol]
   Genes: k141_91_100 and k141_91_101 and k141_91_99

40. Dipeptide transport via ABC system  gly asn
   ATP [cytosol] + Gly asn L [extracellular space] + H2O [cytosol] → ADP [cytosol] + Gly asn L [cytosol] + H+ [cytosol] + Phosphate [cytosol]
   Genes: k141_91_100 and k141_91_101 and k141_91_99

41. 5-Deoxy-D-ribose transport by diffusion
   5'-deoxyribose [cytosol] → 5'-deoxyribose [extracellular space]

42. S-methyl-5-thio-D-ribose 1-phosphate transport via diffusion
   5-Methylthio-5-deoxy-D-ribulose 1-phosphate [cytosol] → 5-Methylthio-5-deoxy-D-ribulose 1-phosphate [extracellular space]

43. Iron (II) transport via ABC system
   ATP [cytosol] + Fe2+ [extracellular space] + H2O [cytosol] → ADP [cytosol] + Fe2+ [cytosol] + H+ [cytosol] + Phosphate [cytosol]
   Genes: k141_12_3 or k141_69_10 or k141_75_20 or k141_82_9 or (k141_69_9 and k141_75_20) or (k141_82_8 and k141_82_9)

44. Iron (III) transport via ABC system, EC 3.6.3.30
   ATP [cytosol] + Iron (Fe3+) [extracellular space] + H2O [cytosol] → ADP [cytosol] + Iron (Fe3+) [cytosol] + H+ [cytosol] + Phosphate [cytosol]
   Genes: k141_82_160 or k141_82_8 or k141_82_9 or k141_87_2 or (k141_82_8 and k141_82_9) or (k141_82_8 and k141_87_2)

45. Iron  III  dicitrate transport via ABC system
   ATP [cytosol] + 2 Citrate [extracellular space] + Iron (Fe3+) [extracellular space] + H2O [cytosol] → ADP [cytosol] + 2 Citrate [cytosol] + Iron (Fe3+) [cytosol] + H+ [cytosol] + Phosphate [cytosol]
   Genes: k141_82_8 or k141_82_9 or (k141_82_8 and k141_82_9) or (k141_82_8 and k141_91_50)

46. Formate transport in via proton symport
   Formate [extracellular space] + H+ [extracellular space] → Formate [cytosol] + H+ [cytosol]
   Genes: k141_82_134

47. D-fructose transport via PEP:Pyr PTS
   D-Fructose [extracellular space] + Phosphoenolpyruvate [cytosol] → D-Fructose 1-phosphate [cytosol] + Pyruvate [cytosol]
   Genes: k141_29_12 or k141_82_17 or (k141_24_47 and k141_24_48) or (k141_29_12 and k141_82_15) or (k141_29_13 and k141_82_15) or (k141_29_14 and k141_37_26) or (k141_29_14 and k141_82_15) or (k141_82_15 and k141_82_17) or (k141_29_12 and k141_29_14 and k141_92_6) or (k141_29_12 and k141_92_5 and k141_92_6) or (k141_37_26 and k141_92_5 and k141_92_6) or (k141_29_12 and k141_29_13 and k141_29_14 and k141_82_15)

48. D-Galactarate transport (transport mechanism unknown - evidence from biolog data)
   D-Galactarate [extracellular space] ⇌ D-Galactarate [cytosol]

49. Galactitol transport via PEP:Pyr PTS
   Galactitol [extracellular space] + Phosphoenolpyruvate [cytosol] → Galactitol 1-phosphate [cytosol] + Pyruvate [cytosol]
   Genes: k141_21_11 or k141_82_15 or (k141_21_11 and k141_82_15)

50. D-Galacturonate transport (transport mechanism unknown - evidence from biolog data)
   D-Galacturonate [extracellular space] ⇌ D-Galacturonate [cytosol]

51. D-galactose transport via ABC system, EC 3.6.3.17
   ATP [cytosol] + D-Galactose [extracellular space] + H2O [cytosol] → ADP [cytosol] + D-Galactose [cytosol] + H+ [cytosol] + Phosphate [cytosol]
   Genes: k141_27_8

52. D-glucosamine transport via PEP:Pyr PTS
   D-Glucosamine [extracellular space] + Phosphoenolpyruvate [cytosol] → D-Glucosamine 6-phosphate [cytosol] + Pyruvate [cytosol]
   Genes: k141_15_5 or k141_82_15 or (k141_24_64 and k141_82_15)

53. D-glucose transport via ABC system, EC 3.6.3.17
   ATP [cytosol] + D-Glucose [extracellular space] + H2O [cytosol] → ADP [cytosol] + D-Glucose [cytosol] + H+ [cytosol] + Phosphate [cytosol]
   Genes: k141_27_10 or k141_27_8 or (k141_27_10 and k141_27_9)

54. D-glucose transport via PEP:Pyr PTS
   D-Glucose [extracellular space] + Phosphoenolpyruvate [cytosol] → D-Glucose 6-phosphate [cytosol] + Pyruvate [cytosol]
   Genes: k141_15_5 or (k141_24_64 and k141_77_22) or (k141_24_64 and k141_82_15) or (k141_29_12 and k141_82_15) or (k141_29_13 and k141_82_15) or (k141_29_14 and k141_82_15)

55. L-glutamine transport via ABC system, EC 3.6.3.21
   ATP [cytosol] + L-Glutamine [extracellular space] + H2O [cytosol] → ADP [cytosol] + L-Glutamine [cytosol] + H+ [cytosol] + Phosphate [cytosol]
   Genes: k141_24_2 or k141_7_51 or k141_88_16 or k141_91_70 or k141_91_71 or (k141_24_2 and k141_91_70) or (k141_24_75 and k141_44_4) or (k141_44_4 and k141_7_33 and k141_7_36)

56. L-glutamate transport via ABC system, EC 3.6.3.21
   ATP [cytosol] + L-Glutamate [extracellular space] + H2O [cytosol] → ADP [cytosol] + L-Glutamate [cytosol] + H+ [cytosol] + Phosphate [cytosol]
   Genes: k141_24_2 or k141_88_16 or k141_91_70 or k141_91_71 or (k141_24_2 and k141_7_36) or (k141_24_2 and k141_91_70) or (k141_91_70 and k141_91_71)

57. Glycine betaine transport via ABC system
   ATP [cytosol] + Glycine betaine [extracellular space] + H2O [cytosol] → ADP [cytosol] + Glycine betaine [cytosol] + H+ [cytosol] + Phosphate [cytosol]
   Genes: k141_15_50 or k141_27_21 or k141_50_24 or k141_56_98

58. Sn-Glycerol 3-phosphate transport via ABC system, EC 3.6.3.20
   ATP [cytosol] + Glycerol 3-phosphate [extracellular space] + H2O [cytosol] → ADP [cytosol] + Glycerol 3-phosphate [cytosol] + H+ [cytosol] + Phosphate [cytosol]
   Genes: k141_27_8 or (k141_27_10 and k141_27_8)

59. Gly-Cys ABC transporters
   ATP [cytosol] + Gly-Cys [extracellular space] + H2O [cytosol] → ADP [cytosol] + Gly-Cys [cytosol] + Phosphate [cytosol]

60. Dipeptide transport via ABC system gly-gln
   ATP [cytosol] + Gly-Gln [extracellular space] + H2O [cytosol] → ADP [cytosol] + Gly-Gln [cytosol] + H+ [cytosol] + Phosphate [cytosol]

61. Tripeptide transport
   ATP [cytosol] + Glycine-glycine-glutamine tripeptide [extracellular space] + H2O [cytosol] → ADP [cytosol] + Glycine-glycine-glutamine tripeptide [cytosol] + H+ [cytosol] + Phosphate [cytosol]

62. Gly-Leu ABC transporters
   ATP [cytosol] + Gly-Leu [extracellular space] + H2O [cytosol] → ADP [cytosol] + Gly-Leu [cytosol] + Phosphate [cytosol]

63. Dipeptide transport via ABC system gly-met
   ATP [cytosol] + Gly-Met [extracellular space] + H2O [cytosol] → ADP [cytosol] + Gly-Met [cytosol] + H+ [cytosol] + Phosphate [cytosol]

64. Gly-Phe ABC transporters
   ATP [cytosol] + Gly-Phe [extracellular space] + H2O [cytosol] → ADP [cytosol] + Gly-Phe [cytosol] + Phosphate [cytosol]

65. Gly-Try ABC transporters
   ATP [cytosol] + Gly-Tyr [extracellular space] + H2O [cytosol] → ADP [cytosol] + Gly-Tyr [cytosol] + Phosphate [cytosol]

66. Glycine transport via ABC system
   ATP [cytosol] + Glycine [periplasm] + H2O [cytosol] → ADP [cytosol] + Glycine [cytosol] + H+ [cytosol] + Phosphate [cytosol]
   Genes: (k141_24_14 and k141_44_4 and k141_44_6) or (k141_86_15 and k141_86_16 and k141_86_18)

67. Glutathione transport
   ATP [cytosol] + Reduced glutathione [extracellular space] + H2O [cytosol] → ADP [cytosol] + Reduced glutathione [cytosol] + H+ [cytosol] + Phosphate [cytosol]
   Genes: k141_91_99 or (k141_24_75 and k141_91_71) or (k141_91_70 and k141_91_71)

68. H2s transport (diffusion)
   Hydrogen sulfide [cytosol] ⇌ Hydrogen sulfide [extracellular space]
   Genes: none (spontaneous)

69. Hexadecanoate transport via proton symport
   H+ [periplasm] + Hexadecanoate (n-C16:0) [periplasm] → H+ [cytosol] + Hexadecanoate (n-C16:0) [cytosol]

70. Heme transport via ABC system, EC 3.6.3.41
   ATP [cytosol] + H2O [cytosol] + Protoheme [extracellular space] → ADP [cytosol] + H+ [cytosol] + Protoheme [cytosol] + Phosphate [cytosol]
   Genes: k141_82_8 or k141_87_2

71. Hexanesulfonate transport via ABC system
   ATP [cytosol] + H2O [cytosol] + Hexanesulfonate [extracellular space] → ADP [cytosol] + H+ [cytosol] + Hexanesulfonate [cytosol] + Phosphate [cytosol]
   Genes: k141_57_58

72. L-histidine transport via ABC system, EC 3.6.3.21
   ATP [cytosol] + H2O [cytosol] + L-Histidine [extracellular space] → ADP [cytosol] + H+ [cytosol] + L-Histidine [cytosol] + Phosphate [cytosol]
   Genes: k141_24_2 or k141_7_35 or k141_88_16 or k141_91_70 or k141_91_71

73. Hydroxymethl pyrimidine phosphate ABC transport
   4-Amino-5-hydroxymethyl-2-methylpyrimidine [extracellular space] + ATP [cytosol] + H2O [cytosol] → 4-Amino-5-hydroxymethyl-2-methylpyrimidine [cytosol] + ADP [cytosol] + H+ [cytosol] + Phosphate [cytosol]
   Genes: k141_91_26

74. Hydroquinone transport inout via proton symport
   H+ [extracellular space] + Hydroquinone [extracellular space] ⇌ H+ [cytosol] + Hydroquinone [cytosol]

75. L-isoleucine transport via ABC system
   ATP [cytosol] + H2O [cytosol] + L-Isoleucine [extracellular space] → ADP [cytosol] + H+ [cytosol] + L-Isoleucine [cytosol] + Phosphate [cytosol]
   Genes: k141_24_2 or k141_88_16 or k141_91_70 or k141_91_71 or (k141_86_15 and k141_86_16 and k141_86_17 and k141_86_18)

76. L isoleucine reversible transport via proton symport
   H+ [extracellular space] + L-Isoleucine [extracellular space] → H+ [cytosol] + L-Isoleucine [cytosol]
   Genes: k141_82_151

77. Myo-Inositol transport (transport mechanism unknown - evidence from biolog data)
   Myo-Inositol [extracellular space] ⇌ Myo-Inositol [cytosol]

78. Inositol transport in via ABC transport
   ATP [cytosol] + H2O [cytosol] + Myo-Inositol [extracellular space] → ADP [cytosol] + H+ [cytosol] + Myo-Inositol [cytosol] + Phosphate [cytosol]
   Genes: k141_27_10

79. Lactose transport via ABC system (import)
   ATP [cytosol] + H2O [cytosol] + Lactose [extracellular space] → ADP [cytosol] + H+ [cytosol] + Lactose [cytosol] + Phosphate [cytosol]
   Genes: k141_27_8 or (k141_27_8 and k141_27_9)

80. Cysteate transport via ABC system
   L-Cysteate [extracellular space] + ATP [cytosol] + H2O [cytosol] → L-Cysteate [cytosol] + ADP [cytosol] + H+ [cytosol] + Phosphate [cytosol]
   Genes: k141_57_58

81. L-leucine transport via ABC system
   ATP [cytosol] + H2O [cytosol] + L-Leucine [extracellular space] → ADP [cytosol] + H+ [cytosol] + L-Leucine [cytosol] + Phosphate [cytosol]
   Genes: k141_24_2 or k141_88_16 or k141_91_70 or k141_91_71 or (k141_86_15 and k141_86_16 and k141_86_17 and k141_86_18)

82. L-leucine transport in via sodium symport
   L-Leucine [periplasm] + Sodium [periplasm] ⇌ L-Leucine [cytosol] + Sodium [cytosol]
   Genes: k141_82_151

83. L leucine reversible transport via proton symport
   H+ [extracellular space] + L-Leucine [extracellular space] → H+ [cytosol] + L-Leucine [cytosol]
   Genes: k141_82_151

84. Tripeptide transport
   ATP [cytosol] + H2O [cytosol] + Lysine-glutamine-glycine tripeptide [extracellular space] → ADP [cytosol] + H+ [cytosol] + Lysine-glutamine-glycine tripeptide [cytosol] + Phosphate [cytosol]

85. MALTHPabc
   ATP [cytosol] + H2O [cytosol] + Maltoheptaose [extracellular space] → ADP [cytosol] + H+ [cytosol] + Maltoheptaose [cytosol] + Phosphate [cytosol]
   Genes: k141_27_10

86. Maltohexaose transport via ABC system
   ATP [cytosol] + H2O [cytosol] + Maltohexaose [extracellular space] → ADP [cytosol] + H+ [cytosol] + Maltohexaose [cytosol] + Phosphate [cytosol]
   Genes: k141_27_10 and k141_27_8 and k141_27_9

87. Maltotriose transport via ABC system, EC 3.6.3
   ATP [cytosol] + H2O [cytosol] + Maltotriose [extracellular space] → ADP [cytosol] + H+ [cytosol] + Maltotriose [cytosol] + Phosphate [cytosol]
   Genes: k141_27_8 or (k141_27_10 and k141_27_8 and k141_27_9)

88. Maltose transport via ABC system, EC 3.6.3.19
   ATP [cytosol] + H2O [cytosol] + Maltose [extracellular space] → ADP [cytosol] + H+ [cytosol] + Maltose [cytosol] + Phosphate [cytosol]
   Genes: k141_27_10 or k141_27_8 or k141_27_9 or (k141_27_10 and k141_27_9) or (k141_27_8 and k141_27_9)

89. Maltose transport via PEP:Pyr PTS
   Maltose [extracellular space] + Phosphoenolpyruvate [cytosol] → Maltose 6'-phosphate [cytosol] + Pyruvate [cytosol]
   Genes: (k141_24_64 and k141_77_22) or (k141_24_64 and k141_82_15) or (k141_27_5 and k141_82_15)

90. D-Malate transport (transport mechanism unknown - evidence from biolog data)
   D-Malate [extracellular space] ⇌ D-Malate [cytosol]

91. D-mannose transport via PEP:Pyr PTS
   D-Mannose [extracellular space] + Phosphoenolpyruvate [cytosol] → D-Mannose 6-phosphate [cytosol] + Pyruvate [cytosol]
   Genes: k141_29_12 or (k141_29_12 and k141_82_15) or (k141_29_13 and k141_82_15) or (k141_29_14 and k141_37_26) or (k141_29_14 and k141_82_15) or (k141_82_15 and k141_82_17) or (k141_24_64 and k141_82_15 and k141_82_17) or (k141_29_12 and k141_29_14 and k141_92_6) or (k141_29_12 and k141_92_5 and k141_92_6) or (k141_37_26 and k141_92_5 and k141_92_6)

92. Melibiose transport via ABC system (import)
   ATP [cytosol] + H2O [cytosol] + Melibiose [extracellular space] → ADP [cytosol] + H+ [cytosol] + Melibiose [cytosol] + Phosphate [cytosol]
   Genes: k141_27_8

93. D-methionine transport via ABC system
   ATP [cytosol] + H2O [cytosol] + D-Methionine [extracellular space] → ADP [cytosol] + H+ [cytosol] + D-Methionine [cytosol] + Phosphate [cytosol]
   Genes: k141_15_50 or (k141_50_24 and k141_57_56) or (k141_57_56 and k141_7_51) or (k141_24_2 and k141_24_75 and k141_7_34 and k141_91_72)

94. L-Methionine S-oxide transport via ABC system
   ATP [cytosol] + H2O [cytosol] + L-Methionine Sulfoxide [extracellular space] → ADP [cytosol] + H+ [cytosol] + L-Methionine Sulfoxide [cytosol] + Phosphate [cytosol]
   Genes: k141_57_56

95. L-Methionine R-oxide transport via ABC system
   ATP [cytosol] + H2O [cytosol] + L-methionine-R-sulfoxide [extracellular space] → ADP [cytosol] + H+ [cytosol] + L-methionine-R-sulfoxide [cytosol] + Phosphate [cytosol]
   Genes: k141_57_56

96. L methionine R oxide transport via ABC system
   ATP [cytosol] + H2O [cytosol] + L methionine R oxide [extracellular space] → ADP [cytosol] + H+ [cytosol] + L methionine R oxide [cytosol] + Phosphate [cytosol]
   Genes: (k141_57_56 and k141_7_51) or (k141_24_2 and k141_24_75 and k141_7_34 and k141_91_72)

97. L methionine S oxide transport via ABC system
   ATP [cytosol] + H2O [cytosol] + L Methionine S oxide [extracellular space] → ADP [cytosol] + H+ [cytosol] + L Methionine S oxide [cytosol] + Phosphate [cytosol]
   Genes: (k141_57_56 and k141_7_51) or (k141_24_2 and k141_24_75 and k141_7_34 and k141_91_72)

98. L-methionine transport via ABC system
   ATP [cytosol] + H2O [cytosol] + L-Methionine [extracellular space] → ADP [cytosol] + H+ [cytosol] + L-Methionine [cytosol] + Phosphate [cytosol]
   Genes: k141_15_50 or k141_24_2 or k141_88_16 or k141_91_70 or k141_91_71 or (k141_15_50 and k141_57_56) or (k141_57_56 and k141_7_51) or (k141_24_2 and k141_24_75 and k141_7_34 and k141_91_72)

99. D-Mannitol 1-phosphate transport (transport mechanism unknown - evidence from biolog data)
   D-Mannitol 1-phosphate [extracellular space] ⇌ D-Mannitol 1-phosphate [cytosol]

100. Mannitol transport via PEP:Pyr PTS
   D-Mannitol [extracellular space] + Phosphoenolpyruvate [cytosol] → D-Mannitol 1-phosphate [cytosol] + Pyruvate [cytosol]
   Genes: k141_82_15

101. Methanesulfonate transport via ABC system
   ATP [cytosol] + H2O [cytosol] + Methanesulfonate [extracellular space] → ADP [cytosol] + H+ [cytosol] + Methanesulfonate [cytosol] + Phosphate [cytosol]
   Genes: k141_57_58

102. Sodium proton antiporter (H:NA is 2)
   2 H+ [extracellular space] + Sodium [cytosol] → 2 H+ [cytosol] + Sodium [extracellular space]
   Genes: k141_50_17 or k141_82_142

103. Octadecanoate transport via proton symport
   H+ [periplasm] + Octadecanoate (n-C18:0) [periplasm] → H+ [cytosol] + Octadecanoate (n-C18:0) [cytosol]

104. Octadecenoate transport via proton symport
   H+ [periplasm] + Octadecenoate (n-C18:1) [periplasm] → H+ [cytosol] + Octadecenoate (n-C18:1) [cytosol]

105. OXAt_1
   Oxalate [extracellular space] ⇌ Oxalate [cytosol]

106. Phosphate transport via ABC system, EC 3.6.3.27
   ATP [cytosol] + H2O [cytosol] + Phosphate [extracellular space] → ADP [cytosol] + H+ [cytosol] + 2 Phosphate [cytosol]
   Genes: k141_71_18 or k141_82_201 or k141_82_202 or k141_82_203 or k141_82_204 or (k141_71_18 and k141_82_202) or (k141_57_55 and k141_71_18 and k141_82_203) or (k141_71_18 and k141_82_202 and k141_82_203) or (k141_57_55 and k141_71_18 and k141_82_202 and k141_82_203) or (k141_57_55 and k141_71_18 and k141_82_202 and k141_82_204) or (k141_71_18 and k141_82_202 and k141_82_203 and k141_82_204) or (k141_57_54 and k141_57_55 and k141_57_56 and k141_57_57 and k141_71_18) or (k141_57_54 and k141_57_55 and k141_57_56 and k141_57_57 and k141_82_201)

107. Propanoyl phosphate transport (transport mechanism unknown - evidence from biolog data)
   Propanoyl phosphate [extracellular space] ⇌ Propanoyl phosphate [cytosol]

108. Diphosphate transport in via ABC system
   ATP [cytosol] + H2O [cytosol] + Diphosphate [extracellular space] → ADP [cytosol] + H+ [cytosol] + Phosphate [cytosol] + Diphosphate [cytosol]
   Genes: k141_57_54 and k141_57_55 and k141_57_56 and k141_57_57 and k141_82_201

109. Diphosphate transporter,
   H+ [extracellular space] + Diphosphate [extracellular space] → H+ [cytosol] + Diphosphate [cytosol]
   Genes: k141_82_193

110. Tripeptide Opp3 transport
   ATP [cytosol] + H2O [cytosol] + Proline-histidine-glutamine tripeptide [extracellular space] → ADP [cytosol] + H+ [cytosol] + Phosphate [cytosol] + Proline-histidine-glutamine tripeptide [cytosol]
   Genes: k141_91_117 and k141_91_98 and k141_91_99

111. L-proline transport via ABC system
   ATP [cytosol] + H2O [cytosol] + L-Proline [extracellular space] → ADP [cytosol] + H+ [cytosol] + Phosphate [cytosol] + L-Proline [cytosol]
   Genes: k141_24_2 or k141_27_21 or k141_88_16 or k141_91_70 or k141_91_71

112. Putrescine transport via ABC system, EC 3.6.3.31
   ATP [cytosol] + H2O [cytosol] + Putrescine [extracellular space] → ADP [cytosol] + H+ [cytosol] + Phosphate [cytosol] + Putrescine [cytosol]
   Genes: k141_12_34 or k141_27_10 or k141_47_55 or k141_56_98 or k141_75_28 or k141_82_160

113. Agmatine/putrescine antiporter (periplasm)
   Agmatine [periplasm] + Putrescine [cytosol] ⇌ Agmatine [cytosol] + Putrescine [periplasm]

114. Riboflavin transport in via proton symport
   H+ [extracellular space] + Riboflavin C17H20N4O6 [extracellular space] → H+ [cytosol] + Riboflavin C17H20N4O6 [cytosol]
   Genes: k141_75_76 or k141_75_77

115. L-Rhamnose transport (transport mechanism unknown - evidence from biolog data)
   L-Rhamnose [extracellular space] ⇌ L-Rhamnose [cytosol]

116. L-rhamnose transport (ATP-dependent)
   ATP [cytosol] + H2O [cytosol] + L-Rhamnose [extracellular space] → ADP [cytosol] + H+ [cytosol] + Phosphate [cytosol] + L-Rhamnose [cytosol]
   Genes: k141_91_98 and k141_91_99

117. Salicin transport via PEP:Pyr PTS
   Phosphoenolpyruvate [cytosol] + Salicin [extracellular space] → Pyruvate [cytosol] + Salicin 6-phosphate [cytosol]
   Genes: k141_82_15 or (k141_15_17 and k141_82_15) or (k141_15_5 and k141_82_15)

118. Tripeptide transport
   ATP [cytosol] + H2O [cytosol] + Serine-glutamine-glycine tripeptide [extracellular space] → ADP [cytosol] + H+ [cytosol] + Phosphate [cytosol] + Serine-glutamine-glycine tripeptide [cytosol]
   Genes: k141_91_117 and k141_91_98 and k141_91_99

119. L-serine transport via ABC system (periplasm)
   ATP [cytosol] + H2O [cytosol] + L-Serine [periplasm] → ADP [cytosol] + H+ [cytosol] + Phosphate [cytosol] + L-Serine [cytosol]
   Genes: k141_86_15 and k141_86_16 and k141_86_18

120. Siderophore Mediated Iron Acquisition: Staphyloferrin A transport via ABC
   ATP [cytosol] + H2O [cytosol] + Iron bound extracellular staphyloferrin B [extracellular space] → ADP [cytosol] + Fe2+ [cytosol] + H+ [cytosol] + Phosphate [cytosol] + Staphyloferrin B [cytosol]
   Genes: k141_82_9

121. STFRNBt
   Staphyloferrin B [cytosol] → Staphyloferrin B [extracellular space]

122. Siderophore Mediated Iron Acquisition: Staphyloferrin B transport via ABC
   ATP [cytosol] + H2O [cytosol] + Iron bound extracellular staphyloferrin A [extracellular space] → ADP [cytosol] + Fe2+ [cytosol] + H+ [cytosol] + Phosphate [cytosol] + Staphyloferrin A [cytosol]
   Genes: k141_82_8 and k141_82_9

123. Siderophore Mediated Iron Acquisition: Staphyloferrin A export
   ATP [cytosol] + H2O [cytosol] + Staphyloferrin A [cytosol] → ADP [cytosol] + H+ [cytosol] + Phosphate [cytosol] + Staphyloferrin A [extracellular space]
   Genes: k141_82_9

124. Spermidine transport via ABC system, EC 3.6.3.31
   ATP [cytosol] + H2O [cytosol] + Spermidine [extracellular space] → ADP [cytosol] + H+ [cytosol] + Phosphate [cytosol] + Spermidine [cytosol]
   Genes: k141_27_10 or k141_47_55 or k141_56_98

125. Sucrose ABC transporter (periplasm)
   ATP [cytosol] + H2O [cytosol] + Sucrose [periplasm] → ADP [cytosol] + H+ [cytosol] + Phosphate [cytosol] + Sucrose [cytosol]
   Genes: k141_27_10

126. Sucrose transport via PEP:Pyr PTS
   Phosphoenolpyruvate [cytosol] + Sucrose [extracellular space] → Pyruvate [cytosol] + Sucrose 6-phosphate [cytosol]
   Genes: k141_82_15 or (k141_15_43 and k141_82_15) or (k141_15_5 and k141_82_15)

127. Sulfate transport via ABC system, EC 3.6.3.25
   ATP [cytosol] + H2O [cytosol] + Sulfate [extracellular space] → ADP [cytosol] + H+ [cytosol] + Phosphate [cytosol] + Sulfate [cytosol]
   Genes: k141_50_27 or k141_75_28 or k141_82_160 or k141_82_161 or (k141_27_8 and k141_82_160) or (k141_75_28 and k141_82_161)

128. Tartrate/succinate antiporter
   Succinate [cytosol] + L-tartrate [extracellular space] ⇌ Succinate [extracellular space] + L-tartrate [cytosol]

129. Taurine transport via ABC system, EC 3.6.3.36
   ATP [cytosol] + H2O [cytosol] + Taurine [extracellular space] → ADP [cytosol] + H+ [cytosol] + Phosphate [cytosol] + Taurine [cytosol]
   Genes: k141_15_10 or k141_15_11 or k141_57_58

130. Thiamine transport via ABC system
   ATP [cytosol] + H2O [cytosol] + Thiamin [extracellular space] → ADP [cytosol] + H+ [cytosol] + Phosphate [cytosol] + Thiamin [cytosol]
   Genes: k141_91_26

131. Trehalose  transport via ABC system
   ATP [cytosol] + H2O [cytosol] + Trehalose [extracellular space] → ADP [cytosol] + H+ [cytosol] + Phosphate [cytosol] + Trehalose [cytosol]
   Genes: k141_27_10 or k141_27_8

132. Trehalose transport via PEP:Pyr PTS, EC 2.7.1.69
   Phosphoenolpyruvate [cytosol] + Trehalose [extracellular space] → Pyruvate [cytosol] + Alpha,alpha'-Trehalose 6-phosphate [cytosol]
   Genes: k141_24_64 or (k141_15_5 and k141_82_15) or (k141_51_14 and k141_82_15)

133. Thiosulfate transport via ABC system, EC 3.6.3.25
   ATP [cytosol] + H2O [cytosol] + Thiosulfate [extracellular space] → ADP [cytosol] + H+ [cytosol] + Phosphate [cytosol] + Thiosulfate [cytosol]
   Genes: k141_50_27 or k141_75_28 or k141_82_161 or (k141_75_28 and k141_82_161)

134. Tetradecanoate transport via proton symport
   H+ [periplasm] + Tetradecanoate (n-C14:0) [periplasm] → H+ [cytosol] + Tetradecanoate (n-C14:0) [cytosol]

135. Urate permease
   H+ [extracellular space] + Urate [extracellular space] → H+ [cytosol] + Urate [cytosol]
   Genes: k141_16_12

136. Uracil transport in via proton symport
   H+ [extracellular space] + Uracil [extracellular space] → H+ [cytosol] + Uracil [cytosol]
   Genes: k141_16_12

137. L-valine transport via ABC system
   ATP [cytosol] + H2O [cytosol] + L-Valine [extracellular space] → ADP [cytosol] + H+ [cytosol] + Phosphate [cytosol] + L-Valine [cytosol]
   Genes: k141_24_2 or k141_88_16 or k141_91_70 or k141_91_71 or (k141_86_15 and k141_86_16 and k141_86_17 and k141_86_18)

138. L valine reversible transport via proton symport
   H+ [extracellular space] + L-Valine [extracellular space] → H+ [cytosol] + L-Valine [cytosol]
   Genes: k141_82_151

139. Xanthine transport in via proton symport
   H+ [extracellular space] + Xanthine [extracellular space] → H+ [cytosol] + Xanthine [cytosol]
   Genes: k141_16_12

140. D-xylose transport via ABC system
   ATP [cytosol] + H2O [cytosol] + D-Xylose [extracellular space] → ADP [cytosol] + H+ [cytosol] + Phosphate [cytosol] + D-Xylose [cytosol]
   Genes: k141_12_51 or (k141_91_98 and k141_91_99)

141. Zinc transport via ABC system, EC 3.6.3.5
   ATP [cytosol] + H2O [cytosol] + Zinc [extracellular space] → ADP [cytosol] + H+ [cytosol] + Phosphate [cytosol] + Zinc [cytosol]
   Genes: k141_27_21 or k141_56_75 or k141_57_58 or k141_81_2 or k141_91_50

142. Facilitated diffusion
   Folate [extracellular space] → Folate [cytosol]
   Genes: k141_75_76

143. Acetoin transport via ABC system
   R Acetoin [extracellular space] + ATP [cytosol] + H2O [cytosol] → R Acetoin [cytosol] + ADP [cytosol] + H+ [cytosol] + Phosphate [cytosol]
   Genes: k141_12_34 or (k141_12_34 and k141_87_2)

144. Acetoin efflux  via ABC system
   R Acetoin [cytosol] + ATP [cytosol] + H2O [cytosol] → R Acetoin [extracellular space] + ADP [cytosol] + H+ [cytosol] + Phosphate [cytosol]
   Genes: k141_12_34 and k141_87_2

145. Cadminum transport out via antiport
   Cadmium [cytosol] + H+ [extracellular space] + Potassium [extracellular space] → Cadmium [extracellular space] + H+ [cytosol] + Potassium [cytosol]

146. Ammonium transport out via K+ antiport
   Potassium [cytosol] + Ammonium [extracellular space] → Potassium [extracellular space] + Ammonium [cytosol]
   Genes: k141_7_29

147. Cobalt (Co+2) transport via diffusion (extracellular to cytoplasm)
   Co2+ [cytosol] ⇌ Co2+ [extracellular space]
   Genes: k141_57_20

148. Cobalt transport via ABC system
   ATP [cytosol] + Co2+ [extracellular space] + H2O [cytosol] → ADP [cytosol] + Co2+ [cytosol] + H+ [cytosol] + Phosphate [cytosol]
   Genes: k141_75_76 or k141_91_26 or (k141_75_75 and k141_75_76)

149. Copper transport via ABC system, EC 3.6.3.4
   ATP [cytosol] + Copper [extracellular space] + H2O [cytosol] → ADP [cytosol] + Copper [cytosol] + H+ [cytosol] + Phosphate [cytosol]
   Genes: k141_15_25

150. Copper export via ATPase, EC 3.6.3.4
   ATP [cytosol] + Copper [cytosol] + H2O [cytosol] → ADP [cytosol] + Copper [extracellular space] + H+ [cytosol] + Phosphate [cytosol]
   Genes: k141_15_25

151. Magnesium transport via ABC system, EC 3.6.3.2
   ATP [cytosol] + H2O [cytosol] + Magnesium [extracellular space] → ADP [cytosol] + H+ [cytosol] + Magnesium [cytosol] + Phosphate [cytosol]
   Genes: k141_51_23

152. Magnesium transport in/out via permease (no H+)
   Magnesium [cytosol] ⇌ Magnesium [extracellular space]
   Genes: k141_14_2 or k141_57_20

153. Manganese transport via ABC system, EC 3.6.3.35
   ATP [cytosol] + H2O [cytosol] + Manganese [extracellular space] → ADP [cytosol] + H+ [cytosol] + Manganese [cytosol] + Phosphate [cytosol]
   Genes: k141_91_122 or k141_91_50

154. Mn2t
   2 H+ [extracellular space] + Manganese [cytosol] → 2 H+ [cytosol] + Manganese [extracellular space]
   Genes: k141_15_35

155. Manganese transport in via proton symport
   H+ [extracellular space] + Manganese [extracellular space] → H+ [cytosol] + Manganese [cytosol]
   Genes: k141_14_3 or k141_15_35

156. Molybdate transport via ABC system, EC 3.6.3.29
   ATP [cytosol] + H2O [cytosol] + Molybdate [extracellular space] → ADP [cytosol] + H+ [cytosol] + Molybdate [cytosol] + Phosphate [cytosol]
   Genes: k141_75_28 or k141_82_161 or (k141_75_28 and k141_82_161) or (k141_82_160 and k141_82_161) or (k141_82_161 and k141_82_162)

157. T06232b, EC 3.6.3.29
   ATP [cytosol] + H2O [cytosol] + Molybdate [cytosol] → ADP [cytosol] + H+ [cytosol] + Molybdate [extracellular space] + Phosphate [cytosol]
   Genes: k141_82_161

158. Nickel transport via ABC system, EC 3.6.3.24
   ATP [cytosol] + H2O [cytosol] + Nickel [extracellular space] → ADP [cytosol] + H+ [cytosol] + Nickel [cytosol] + Phosphate [cytosol]
   Genes: k141_68_18 or k141_91_117

159. Nickel transport in/out via permease(noH+)
   Nickel [cytosol] ⇌ Nickel [extracellular space]

160. Nitrite transport in via proton symport, reversible
   H+ [extracellular space] + Nitrite [extracellular space] → H+ [cytosol] + Nitrite [cytosol]
   Genes: k141_82_134

161. Nitrate transport in via nitrite antiport
   Nitrite [cytosol] + Nitrate [extracellular space] → Nitrite [extracellular space] + Nitrate [cytosol]

162. D-ribose transport via ABC system, EC 3.6.3.17
   ATP [cytosol] + H2O [cytosol] + D-Ribose [extracellular space] → ADP [cytosol] + H+ [cytosol] + Phosphate [cytosol] + D-Ribose [cytosol]
   Genes: k141_12_51 or k141_27_10 or k141_27_21 or k141_27_8 or k141_56_75 or k141_91_26 or (k141_27_10 and k141_27_9)

163. D ribose transport out via ABC system
   ATP [cytosol] + H2O [cytosol] + D-Ribose [cytosol] → ADP [cytosol] + H+ [cytosol] + Phosphate [cytosol] + D-Ribose [extracellular space]
   Genes: k141_56_75

Genes: k141_51_14, k141_82_15, k141_15_15, k141_15_5, k141_24_64, k141_69_66, k141_12_34, k141_87_2, k141_24_2, k141_88_16, k141_91_70, k141_91_71, k141_86_15, k141_86_16, k141_86_17, k141_86_18, k141_15_17, k141_27_9, k141_24_48, k141_7_36, k141_68_11, k141_75_76, k141_88_19, k141_15_25, k141_81_2, k141_15_50, k141_50_24, k141_56_98, k141_75_28, k141_57_20, k141_91_26, k141_75_75, k141_24_75, k141_91_100, k141_91_101, k141_91_99, k141_12_3, k141_69_10, k141_75_20, k141_82_9, k141_69_9, k141_82_8, k141_82_160, k141_91_50, k141_82_134, k141_29_12, k141_82_17, k141_24_47, k141_29_13, k141_29_14, k141_37_26, k141_92_6, k141_92_5, k141_21_11, k141_27_8, k141_37_53, k141_37_55, k141_27_10, k141_77_22, k141_7_51, k141_44_4, k141_7_33, k141_27_21, k141_24_14, k141_44_6, k141_57_58, k141_7_35, k141_82_151, k141_27_5, k141_57_56, k141_7_34, k141_91_72, k141_51_23, k141_14_2, k141_91_122, k141_14_3, k141_15_35, k141_82_161, k141_82_162, k141_50_17, k141_82_142, k141_7_29, k141_68_18, k141_91_117, k141_71_18, k141_82_201, k141_82_202, k141_82_203, k141_82_204, k141_57_55, k141_57_54, k141_57_57, k141_82_193, k141_91_98, k141_47_55, k141_75_77, k141_12_51, k141_56_75, k141_15_43, k141_50_27, k141_15_10, k141_15_11, k141_16_12